Integrated_model_2008_MOPS_glycerol_lb1000_GPR_C0063_bio037 (medeirosfilho1/Integration-paeruginosa): genome-scale metabolic model of Pseudomonas aeruginosa PAO1
File Integrated_model_2008_MOPS_glycerol_lb1000_GPR_C0063_bio037.mat in the GitHub repository medeirosfilho1/Integration-paeruginosa.

The model has 2996 reactions, 885 metabolites and 0 genes. Metabolites by compartment: cytosol 760, extracellular space 123, periplasm 2.
The model file names no subsystems; reactions are grouped by the subsystem or pathway that their identifiers have in BiGG, VMH, KEGG or MetaCyc, so a group may be only a fragment of its pathway.

Subsystems (reactions, genes):
- Reactions with no subsystem: 1515, 0
- Transport: 375, 0
- Exchange and demand reactions: 240, 0
- Cofactor and Prosthetic Group Biosynthesis: 103, 0
- Nucleotide Salvage Pathway: 74, 0
- Alternate Carbon Metabolism: 51, 0
- Arginine and proline metabolism: 45, 0
- Purine and Pyrimidine Biosynthesis: 43, 0
- Cell Envelope Biosynthesis: 38, 0
- Valine, leucine, and isoleucine metabolism: 36, 0
- Transport, extracellular: 34, 0
- Threonine and Lysine Metabolism: 31, 0
- Tyrosine, Tryptophan, and Phenylalanine Metabolism: 29, 0
- Glycolysis / Gluconeogenesis: 25, 0
- Citric Acid Cycle: 22, 0
- tRNA charging: 20, 0
- Oxidative Phosphorylation: 19, 0
- Histidine metabolism: 18, 0
- Cysteine Metabolism: 15, 0
- Folate Metabolism: 15, 0
- Glyoxylate and dicarboxylate metabolism: 15, 0
- Alanine and Aspartate Metabolism: 13, 0
- Pentose phosphate pathway: 13, 0
- Pyruvate metabolism: 11, 0
- Glutamate metabolism: 11, 0
- Methionine Metabolism: 9, 0
- ATP-driven transport: 9, 0
- Heme synthesis: 9, 0
- Lipopolysaccharide Biosynthesis / Recycling: 8, 0
- Amino acids and related molecules: 8, 0
- Membrane Lipid Metabolism: 7, 0
- Other function: 7, 0
- Anaplerotic Reactions: 7, 0
- Glycine and Serine Metabolism: 7, 0
- Purine synthesis: 5, 0
- Porphyrin and chlorophyll metabolism: 5, 0
- Vitamin B12 metabolism: 4, 0
- IMP Biosynthesis: 4, 0
- Nitrogen metabolism: 4, 0
- Vitamin B6 metabolism: 4, 0
- Intracellular demand: 4, 0
- Methionine and cysteine metabolism: 3, 0
- Thiamine metabolism: 3, 0
- Urea cycle/amino group metabolism: 3, 0
- ROS Detoxification: 3, 0
- Methylglyoxal Metabolism: 3, 0
- Inositol Metabolism: 3, 0
- Fructose and mannose metabolism: 2, 0
- Pantothenate and CoA biosynthesis: 2, 0
- Fatty acid synthesis: 2, 0
- Tryptophan metabolism: 2, 0
- Carbohydrates and related molecules: 2, 0
- Galactose metabolism: 2, 0
- Glycine, serine, alanine, and threonine metabolism: 2, 0
- Glycerophospholipid metabolism: 2, 0
- Glutathione metabolism: 2, 0
- Riboflavin metabolism: 2, 0
- Butanoate metabolism: 2, 0
- Transport, Vacuolar: 2, 0
- Nicotinate and nicotinamide metabolism: 2, 0
- Amino Acid Metabolism: 2, 0
- ORN transport: 2, 0
- Benzoate degradation: 2, 0
- Phenylalanine, tyrosine and tryptophan biosynthesis: 2, 0
- Pyridoxine Metabolism: 2, 0
- Nucleotide interconversion: 2, 0
- Fatty Acid Degradation: 2, 0
- Lipids: 1, 0
- Purine metabolism (De novo): 1, 0
- Purine catabolism: 1, 0
- Peptidoglycan biosynthesis: 1, 0
- Fatty acid biosynthesis: 1, 0
- Cell Wall/Membrane/Envelope Metabolism: 1, 0
- Folate biosynthesis: 1, 0
- Tetrahydramethanopterin Biosynthesis: 1, 0
- Methane metabolism: 1, 0
- GlycolysisGluconeogenesis: 1, 0
- Glyoxylate Metabolism: 1, 0
- Terpenoid backbone biosynthesis: 1, 0
- Ubiquinone and other terpenoid-quinone biosynthesis: 1, 0
- TCA cycle: 1, 0
- Cofactor biosynthesis: Vitamin B12: 1, 0
- Propanoate metabolism: 1, 0
- Tetrahydrobiopterin: 1, 0
- Sulfur metabolism: 1, 0
- Aminosugars metabolism: 1, 0
- Polyprenyl Metabolism: 1, 0
- Nucleotides and nucleic acids: 1, 0
- beta-Alanine metabolism: 1, 0
- Biomass and maintenance functions: 1, 0
- Exchange/demand reaction: 1, 0
- ': 1, 0
- Peptidoglycan Metabolism: 1, 0

Biomass reaction PA_Biomass6_DM: 1e-06 Calcium + 1e-06 Chloride + 0.045754 5-Methyltetrahydrofolate + 0.007686 PA_core_lipidA + 4.5e-05 Acetyl-CoA + 0.446559 L-Alanine + 0.000915 AMP C10H12N5O7P + 0.25714 L-Arginine + 0.20955 L-Asparagine + 0.20955 L-Aspartate + 41.8483 ATP C10H12N5O13P3 + 9.6e-05 cdlp_PA + 5e-06 Coenzyme A + 0.1153 CTP C9H12N3O14P3 + 0.079612 L-Cysteine + 0.022602 DATP C10H12N5O12P3 + 0.023243 DCTP C9H12N3O13P3 + 0.023243 DGTP C10H12N5O13P3 + 0.022602 DTTP C10H13N2O14P3 + 4.5e-05 Flavin adenine dinucleotide oxidized + 0.22877 L-Glutamine + 0.22877 L-Glutamate + 0.532577 Glycine + 0.140922 Glycogen C6H10O5 + 0.185761 GTP C10H12N5O14P3 + 41.6918 H2O + 0.082357 L-Histidine + 0.252562 L-Isoleucine + 0.391654 L-Leucine + 0.298316 L-Lysine + 0.133601 L-Methionine + 1e-06 Manganese + 0.001967 Nicotinamide adenine dinucleotide + 4.5e-05 Nicotinamide adenine dinucleotide - reduced + 0.000118 Nicotinamide adenine dinucleotide phosphate + 0.000366 Nicotinamide adenine dinucleotide phosphate - reduced + 0.001462 pe_PA + 0.025256 Peptidoglycan subunit of Escherichia coli + 0.000353 pg_PA + 0.161054 L-Phenylalanine + 1e-06 Protoheme C34H30FeN4O4 + 0.192166 L-Proline + 3.9e-05 ps_PA + 0.032027 Putrescine + 0.18759 L-Serine + 0.006405 Spermidine + 2e-06 Succinyl-CoA + 0.220534 L-Threonine + 0.049414 L-Tryptophan + 0.119875 L-Tyrosine + 0.002745 UDPglucose + 0.124451 UTP C9H11N2O15P3 + 0.367862 L-Valine => 41.6918 ADP C10H12N5O10P2 + 41.6914 H+ + 41.6936 Phosphate + 0.668191 Diphosphate